Exchange/demand reactions in Homo sapiens
Subsystem of blankName (saracardoso/Metabolic_Models), a genome-scale metabolic model of Homo sapiens. It holds 1497 reactions.

reaction | equation | compartment | EC | gene rule | PMID
MAR10389: Transport of Myo-Inositol 1-Phosphate, Proton Symport | H+ [extracellular] + inositol-1-phosphate [extracellular] → H+ [cytosol] + inositol-1-phosphate [cytosol] | several | - | - | 8145081 Closed in the default model.
Boundary reactions, extracellular, both ways: benzo[a]pyrene; naphthalene; aflatoxin B1; trichloroethene; bromobenzene; 7,12-dimethylbenz[a]anthracene; 4-(n-nitrosomethylamino)-1-(3-pyridyl)-1-butanone; 1-nitronaphthalene; 1,1-dichloroethylene; 1,2-dibromoethane; TAG-extraction; propanoate; butyrate; valeric acid; hexanoic acid; heptylic acid; octanoic acid; nonanoic acid; decanoic acid; glucose; linoleate; linolenate; phytanic acid; histidine; isoleucine; leucine; lysine; methionine; phenylalanine; threonine; tryptophan; valine; H2O; O2; LDL remnant; CO2; alanine; asparagine; glutamine; tyrosine; cysteine; arginine; glycine; proline; serine; aspartate; glutamate; Pi; NH3; sulfate; urate; Fe2+; HCO3-; H+; choline; ethanolamine; glycerol; acetate; ornithine; sulfite; methylimidazoleacetic acid; 4-aminobutyrate; dopamine; noradrenaline; 5-hydroxy-L-tryptophan; adrenaline; Fe3+; D-aspartate; D-alanine; ethanol; 5-formyl-THF; H2S; 1-methylnicotinamide; heme; biotin; keratan sulfate I; keratan sulfate I, degradation product 1; keratan sulfate II (core 2-linked); keratan sulfate II (core 4-linked); chondroitin sulfate B - dermatan sulfate (IdoA2S-GalNAc4S) proteoglycan; chondroitin sulfate C (GalNAc6S-GlcA) proteoglycan; chondroitin sulfate D (GlcNAc6S-GlcA2S) proteoglycan; hyaluronate; de-Fuc form of PA6; PA6; n2m2nmasn; sialyl-Tn antigen; disialyl-T antigen; estradiol-17beta 3-glucuronide; sarcosine; acetoacetate; pyruvate; (R)-3-hydroxybutanoate; L-lactate; D-lactate; mannose; xylitol; fructose; galactose; ADP-ribose; nicotinate; riboflavin; pyridoxine; pantothenate; folate; retinol; nitrite; chloride; alpha-tocopherol; alpha-tocotrienol; gamma-tocopherol; gamma-tocotrienol; ITP; dITP; ascorbate; thiamin; hydrogen-cyanide; homoserine; leukotriene F4; oxalate; lipoic acid; glucosamine; 2-acetyl-1-alkyl-sn-glycero-3-phosphocholine; citrulline; D-xylose; glycophosphatidylinositol-(GPI)-anchored-protein-precursor; 13-cis-retinoyl-glucuronide; 24R,25-dihyoxyvitamin D2; 25-hydroxyvitamin D2; calcidiol; 2-hydroxybutyrate; 2-methylcitrate; 3,4-dihydroxyphenylethyleneglycol; L-dopa; cGMP; L-3-amino-isobutanoate; D-3-amino-isobutanoate; 4-hydroxy-debrisoquine; 4-hydroxyphenylacetate; isocaproic-aldehyde; 4-pyridoxate; 5-alpha-dihydrotestosterone; 5alpha-dihydrotestosterone-glucuronide; 5alpha-dihydrotestosterone-sulfate; pentaglutamyl-folate(DHF); 5-hydroxy-omeprazole; 5-methyl-THF; hexaglutamyl-folate(DHF); heptaglutamyl-folate(DHF); L-arabitol.
Boundary reactions, extracellular, both ways: acetaldehyde; acetone; 3,8-LD1; disialylgalactosylgloboside; adenine; adenosine; ADP; ADP-ribose-2-phosphate; etiocholan-3alpha-ol-17-one 3-glucuronide; AKG; beta-alanine; aldosterone; AMP; androsterone; androsterone-glucuronide; antipyrine; 20alpha-hydroxy-4-pregnen-3-one; aquacob(III)alamin; L-arabinose; bilirubin; cAMP; beta-carotene; (-)-trans-carveol; cys-gly; cholate; glycocholate; taurocholate; glycochenodeoxycholate; taurochenodeoxycholate; cholesterol; citrate; CO; creatine; cytosine; L-carnitine; cortisol; corticosterone; cytidine; deoxycytidine; debrisoquin; deoxyguanosine; dehydroascorbic acid; dehydroepiandrosterone sulfate; dihydrofolate; deoxyinosine; edaravone; 2,6-dimethylheptanoyl-carnitine; dopamine-3-O-sulfate; deoxyuridine; aflatoxin B1-exo-8,9-epoxide; ebastine; hydroxylated-ebastine; estradiol-17beta; 16-glucuronide-estriol; estrone 3-sulfate; formate; fucfucfucgalacglc13galacglcgal14acglcgalgluside heparan sulfate; 6-deoxy-L-galactose; globoside; GD1beta; GDP; betaine; glycerate; GMP; guanosine; GT1a; GSSG; GSH; GTP; H2O2; 4-hydroxy-17beta-estradiol; hypoxanthine; IMP; inositol; inosine; cystine; leukotriene A4; leukotriene B4; leukotriene C4; LTD4; leukotriene E4; limonene; maltose; methanol; L-metanephrine; methylglyoxal; NAD+; NADP+; nicotinamide; NO; norepinephrine sulfate; 9-O-acetylated-GD3; 9-O-acetylated-GT3; omeprazole; (1R,2S)-naphthalene 1,2-oxide; phenylacetylglutamine; progesterone; prostaglandin D2; prostaglandin E1; prostaglandin E2; prostaglandin F2alpha; pyridoxamine; pyridoxal; ribitol; retinoate; retinoyl-glucuronide; ribose; sphinganine-1-phosphate; sphingosine-1-phosphate; serotonin; succinate; sucrose; taurine; thiocyanate; THF; thymine; thymidine; thyroxine; triiodothyronine; testosterone; testosterone glucuronide; thiosulfate; thromboxane A2; UDP; UMP; uracil; urea; uridine; UTP; vitamin D2; vitamin D3; 12-hydroxydodecanoic acid; XTP; estriol; etiocholanolone; D-ornithine; D-arginine; D-ribulose; creatinine; glucose-1,6-bisphosphate; L-iduronic acid; D-glucitol; G00032; orotate; pyridoxal-phosphate; xanthurenate; homovanillate; G00082; V3(NeuAc)2-Gb5Cer; coproporphyrin I.
Boundary reactions, extracellular, both ways: coproporphyrin III; gpi_sig; dgpi_prot heparan sulfate; dem2emgacpail_prot heparan sulfate; glcnac-alpha-1,4-core 2; spermine; dolichol; glycogen; adrenic acid; eicosanoate; arachidonate; ATP; DPA; DHA; 1,2-diacylglycerol-LD-TAG pool; dihomo-gamma-linolenate; omega-3-arachidonic acid; elaidate; (S)-Glycerate; palmitate; palmitolate; cerotic acid; histamine; margaric acid; lignocerate; gamma-linolenate; 2-lysolecithin pool; 1-acylglycerol-3P pool; nervonic acid; stearate; oleate; PC-LD pool; PG-CL pool; Phytanate; PS-LD pool; pentadecylic acid; retinyl-ester; stearidonic acid; TAG-VLDL pool; (6Z,9Z,12Z,15Z,18Z,21Z)-THA; (6Z,9Z,12Z,15Z,18Z)-TPA; EPA; myristic acid; cis-vaccenic acid; 4-aminobutanal; dGMP; dGTP; glycerone; DHAP; FAD; formaldehyde; glucose-1-phosphate; 3-keto-beta-D-galactose; lactose-6-phosphate; 3-ketolactose; uroporphyrinogen I; coproporphyrinogen I; GM1; PRPP; UDP-glucose; CDP; Chenodeoxycholate; taurolithocholate; glycolithocholate; tauroursodeoxycholate; glycoursodeoxycholate; sulfochenodeoxycholate; lithocholate; ursodeoxycholate; sulfoglycolithocholate; sulfotaurolithocholate; prostaglandin A1; prostaglandin A2; prostaglandin B2; prostaglandin E3; prostaglandin F1alpha; hypothiocyanite; Cyanosulfurous Acid Anion; Cyanate; 2,3-cyclic-UMP; 3-UMP; hypochlorite; nitryl-chloride; gamma-CEHC-glucuronide; gamma-carboxyethyl-hydroxychroman; ceramide pool; hepoxilin A3; 3-Hydroxy Butyryl Carnitine; 3-Hydroxydodecanoylcarnitine; 3-Hydroxydecanoylcarnitine; 3-Hydroxyhexadecenoylcarnitine; 3-Hydroxyhexadecanoylcarnitine; 3-Hydroxy-Isovaleryl Carnitine; 3-Hydroxyoctadecadienoylcarnitine; 3-Hydroxyoctadecanoyl Carnitine; 3-Hydroxy-Tetradecanoyl Carnitine; 3-Hydroxy Tetradecenoyl-7-Carnitine; 3-Hydroxy Trans7,10-Hexadecadienoyl Carnitine; 3-Hydroxy Trans5,8Tetradecadienoyl Carnitine; Decanoyl Carnitine; Sebacoyl Carnitine; Dodecanedioyl Carnitine; Hexadecanedioic Acid Mono-L-Carnitine Ester; O-butanoylcarnitine; Tiglyl Carnitine; Glutaryl Carnitine; Hexanoyl Carnitine; Adipoyl Carnitine; L-octanoylcarnitine; Suberyl Carnitine; cis-erucic acid; behenic acid; Docosanedioicacid; Isovaleryl Carnitine; trans-4-hydroxy-L-proline; carnosine; 3alpha,12alpha-dihydroxy-5beta-cholanate; Glycylsarcosine; taurodeoxycholate; FMN; ubiquinone; ubiquinol; 4-hydroxyphenylpyruvate; 3-methyl-2-oxobutyrate; 2-oxo-3-methylvalerate; 4-methyl-2-oxopentanoate; 5-methylthioadenosine; 5-oxoproline; SAH; anthranilate; 2-phospho-D-glycerate; 5-hydroxyindoleacetate; phosphocholine; L-cystathionine; dimethylglycine; ethanolamine-phosphate; sn-glycerol-3-PC; glyceraldehyde; guanidinoacetate; homocysteine; isocitrate; 4-hydroxy-2-quinolinecarboxylic acid; L-2-aminoadipate; kynurenine; PEP; quinolinate; xanthosine; 3-phospho-D-glycerate; 3-hydroxyanthranilate; UDP-glucuronate.
Boundary reactions, extracellular, both ways: 3-hydroxy-L-kynurenine; sn-glycerol-3-phosphate; argininosuccinate; O-acetylcarnitine; O-propanoylcarnitine; (6Z,9Z)-octadecadienoylcarnitine; octadecenoylcarnitine(5); stearoylcarnitine; L-palmitoylcarnitine; 8,9-EET; 12(S)-HPETE; 15(S)-HPETE; 15-Keto-Prostaglandin F2A; 4-hydroxyphenyllactate; 3-hydroxyisobutyrate; hydracrylate; 3-(3-Hydroxy-Phenyl)Propionate Hydroxy Derivative Glucuronide; 3-Methylhistidine; 4-acetamidobutanoate; gamma-butyrobetaine; dihydrothymine; 5,6-Dihydrouracil; 5(S)-HPETE; provitamin D3; Acetyl-Glycine; N-acetylornithine; Adipic Acid; SAM; (S)-2-aminobutanoate; 13(S)-HPODE; 5(S)-HETE; prostaglandin J2; lipoxin A4; anandamide; 5,6-EET; 11,12-EET; 14,15-EET; 9(10)-EpOME; 12(13)-EpOME; 6-oxo-prostaglandin F1alpha; beta-hydroxy-beta-methylbutyrate; 3-O-methyldopa; 6-trans-LTB4; 15(S)-HETrE; 15-deoxy-PGD2; androsterone sulfate; 15(S)-HEPE; leukotriene B5; 14,15-DiHETE; cortisone; Dodecanedioic Acid; (9E)-octadecenoylcarnitine; methylmalonate; Hexadecanediocacid; homogentisate; Homocitrulline; hexanoyl-CoA; linoleic-carnitine; L-pipecolate; (R)-mevalonate; L-hydroxylysine; Sebacicacid; Suberic Acid; N6,N6,N6-trimethyl-L-lysine; tetradecenoylcarnitine(5); thromboxane B2; urocanate; 10-HETE; 3-(3-Hydroxy-Phenyl)Propionate; 3-methoxytyramine; 5-aminolevulinate; D-Arabitol; allantoin; cis-gondoic acid; lauric acid; glycolate; phenylacetate; 3-phosphoserine; (9E)-tetradecenoic acid; hippurate; benzoate; P-Cresol; P-Cresol Sulfate; normetanephrine; 16alpha-hydroxyestrone; retinal; maltotetraose; dihydrobiopterin; tetrahydrobiopterin; Glycyl-Histidyl-Asparagine; SM pool; L-Homocystine; F1alpha; N-acetylgalactosamine; N-acetylneuraminate; azelaic acid; 3alpha,7alpha-dihydroxy-5beta-cholestanate; 3alpha,7alpha,12alpha-trihydroxy-5beta-cholestanate; 7alpha-hydroxycholest-4-en-3-one; 7-Ketolithocholate; 2-oxobutyrate; D-gluconic acid; fumarate; Glycylleucine; malate; PPi; indoleacetate; NH4+; galactitol; glucuronate; putrescine; spermidine; xanthine; 4-hydroxybenzoate; 3,4-dihydroxyphenylacetate; phenylpyruvate; tyramine; 2-hydroxyphenylacetate; lanosterol; vanillylmandelate; glyoxalate; isovalerylglycine; Succinylacetone; 2-Hydroxy-Isovalerate; 2-Methyl-3-Hydroxy-Valerate; 3-Hydroxy-3-Methyl-Glutarate; 3-Hydroxy-Glutarate; 3-Hydroxy-Adipate; 3-Hydroxy-Sebacic Acid; 3-Hydoxy-Suberic Acid; 4-Hydroxy-Butyrate; N-acetyl-L-cysteine; 4-coumarate; 15(R)-HEPE; ecgonine-methyl ester; 12-hydroxy-arachidonate; 18-hydroxy-arachidonate; squalene; 5-guanidino-2-oxopentanoate; 4-androstene-3,17-dione; dehydroepiandrosterone; 5alpha-androstane-3,17-dione; 5alpha-androstane-3alpha,17beta-diol; estrone; 2-hydroxyestrone; 2-methoxyestradiol-17beta; 21-hydroxyallopregnanolone; 11-deoxycortisol; 11-deoxycorticosterone; pregnenolone.
Boundary reactions, extracellular, both ways: allopregnanolone; 17alpha-hydroxyprogesterone; 17alpha-hydroxypregnenolone; 5alpha-pregnane-3,20-dione; pregnenolone sulfate; 17alpha-hydroxypregnenolone sulfate; 24-hydroxycholesterol; 26-hydroxycholesterol; 25-hydroxycholesterol; desmosterol; cholesterol-sulfate; 3-iodo-L-tyrosine; 3,5-diiodo-L-tyrosine; 13-cis-retinoate; 9-cis-retinoate; 2,5-dihydroxybenzoate; 3,4-dihydroxymandelate; formyl-N-acetyl-5-methoxykynurenamine; peroxynitrite; (18R)-HEPE; 5(S)-HEPE; 5,15-DiHETE; 11-dehydro-thromboxane B2; 4-hydroxy-2-nonenal; homocysteine-thiolactone; gamma-glutamyl-cysteine; N8-acetylspermidine; 5-methoxytryptophol; melatonin; 6-hydroxymelatonin; tryptamine; picolinic acid; salsolinol; uroporphyrin I; N-methylhistamine; porphobilinogen; 1,3-diaminopropane; methylamine; propane-1,2-diol; L-xylulose; D-xylulose; malonic-dialdehyde; sphingosine; hexadecenoylcarnitine(9); imidazole-4-acetate; 5-hydroxytryptophol; 5,10-methylene-THF; protoporphyrin; aminoacetone; quinonoid dihydrobiopterin; sphinganine; selenomethionine; N1-acetylspermidine; calcitriol; pristanic acid; 12,13-hydroxyoctadec-9(z)-enoate; 9,10-hydroxyoctadec-12(Z)-enoate; fructose-1,6-bisphosphate; cocaine; 5-amino-2-oxopentanoic acid; apoE; Dopamine 4-O-Sulphate; Dopamine-4-O-Glucuronide; Dopamine-3-O-Glucuronide; 5-S-glutathionyl-dopamine; 1,2-dehydrosalsolinol; GD3; glucosylceramide pool; GM3; 3,4-Dihydroxyphenylethanol; PI pool; 12(S)-HHT; 5-S-glutathionyl-L-dopa; Galactosyl Glucosyl Ceramide; NADH; Ursodeoxycholic acid 3-sulfate; 3'-S-hydroxy-pravastatin; 3'-S-hydroxy-pravastatin-tetranor; acetaminophen/paracetamol; allopurinol; desacyl dehydro-pravastatin; oxypurinol; pravastatin; sulphate-conjugate-acetaminophen; 2-arachidonoylglycerol; TAG-chylomicron pool; (10Z)-heptadecenoic acid; (11Z,14Z)-eicosadienoic acid; (11Z,14Z,17Z)-eicosatrienoic acid; (13Z)-eicosenoic acid; (13Z,16Z)-docosadienoic acid; (7Z)-tetradecenoic acid; 10,13,16-docosatriynoic acid; 12,15,18,21-tetracosatetraenoic acid; 13,16,19-docosatrienoic acid; 8,11-eicosadienoic acid; 9-eicosenoic acid; 9-heptadecylenic acid; cis-cetoleic acid; henicosanoic acid; mead acid; nonadecylic acid; physeteric acid; tricosanoic acid; tridecylic acid; ximenic acid; retinyl palmitate; biomass; chenodiol; LacCer pool; steroids; xenobiotics; arachidonate derivatives.
Boundary reactions, extracellular, closed by default: chylomicron; SMCFA-blood-pool; undecylic acid; NEFA blood pool in; VLDL; HDL; LDL; chylomicron remnant; VLDL remnant; HDL remnant; NEFA blood pool out; phospholipids extracellular pool; PNP; lactose; thiamin-P; thiamin-PPP; dihydroneopterin; biocytin; heparan sulfate proteoglycan; chondroitin sulfate A (GalNAc4S-GlcA) proteoglycan; chondroitin sulfate E (GalNAc4,6diS-GlcA) proteoglycan; hyaluronan biosynthesis, precursor 1; LPL; iodide; chitin-component; selenate; 1-organyl-2-lyso-sn-glycero-3-phosphocholine; 10-formyl-THF; 10-formyl-THF-glu(5); 10-formyl-THF-glu(6); 10-formyl-THF-glu(7); fatty acid pool; (24R)-24,25-dihydroxycalciol; 4-nitrocatechol; 4-hydroxy-tolbutamide; 4-nitrophenyl-sulfate; pentaglutamyl-folate(THF); 6beta-hydroxytestosterone; hexaglutamyl-folate(THF); heptaglutamyl-folate(THF); type III A glycolipid; type IIIAb; N-acetylglucosamine; acetylcholine; sialyl(1,3)-sialyl(2,6)-galactosylgloboside; sialyl(2,3)-sialyl(2,6)-galactosylgloboside; VI3NeuAc-nLc6Cer; 1-alkyl-2-lysoglycerol-3-phosphocholine; alpha-pinene-oxide; (+)-alpha-pinene; bilirubin-bisglucuronoside; bilirubin-monoglucuronoside; CMP; coumarin; deoxyadenosine; digalactosylceramidesulfate; deoxyribose; estrone-glucuronide; III3Fuc-nLc6Cer; glycolipid; fucacgalfucgalacglcgalgluside heparan sulfate; IV3NeuAc,III3Fuc-nLc4Cer; IV3Neu5Ac,III4Fuc-Lc4Cer; fucfuc132galacglcgal14acglcgalgluside heparan sulfate; fucfucfucgalacglcgal14acglcgalgluside heparan sulfate; lacto-N-fucopentaosyl-III-ceramide; fucgalfucgalacglcgalgluside heparan sulfate; fucosyl-galactosylgloboside; gal-glcnac-gal-globoside; galfuc12gal14acglcgalgluside heparan sulfate; galfucgalacglcgal14acglcgalgluside heparan sulfate; galgalfucfucgalacglcgalacglcgal14acglcgalgluside heparan sulfate; galgalgalthcrm heparan sulfate; (5-L-glutamyl)-L-amino acid; GD1c; GP1c; GP1calpha; GQ1b; GQ1balpha; guanine; umbelliferone; 6-hydroxypaclitaxel; IDP; maltotriose; 3-mercaptolactate-cysteine-disulfide; nifedipine; hydroxy-nifedipine; O2-; hydroxide; [protein]-L-lysine; perillyl alcohol; (S)-3-sulfolactate; sphingosylphosphorylcholine; starch structure 1; starch structure 2; D-tagatose; paclitaxel; tolbutamide; trehalose; 3,5,3-triiodothyronine-4-sulfate; testosterone sulfate; tyramine-O-sulfate; 14-hydroxytetradecanoic acid; 16-hydroxyhexadecanoic acid; 19-hydroxytestosterone; galactosylglycerol; maltodecaose; phenylacetylglycine; itaconate; ADP-glucose; ADP-mannose; hyodeoxycholate; glycodeoxycholate; 4-nitrophenyl-phosphate; 5-L-gamma-glutamyl; agmatine; G00022; G00086; N-acetyl-D-mannosamine; spermine dialdehyde; G00040; G00079; G00083; n5m2masn; 3-deoxy-D-glycero-D-galacto-2-nonulosonic acid; eumelanin; core 5; core 7; core 8; mem2emgacpail_prot heparan sulfate; 4-hydroxyretinoic acid; m3gacpail_prot heparan sulfate; albumin; Fatty Acid 9-Cis-Retinol; ceramide-1P pool; (4Z,7Z,10Z,13Z,16Z)-DPA; Ley Glycolipid; Leb Glycolipid; glycogenin G4G7; Glycogen, Structure 4 (Glycogenin-1,6-{2[1,4-Glc], [1,4-Glc]}); Glycogen, Structure 5 (Glycogenin-2[1,4-Glc]); (6Z,9Z)-octadecadienoic acid; PE-LD pool; (9Z,12Z,15Z,18Z,21Z)-TPA; (9Z,12Z,15Z,18Z)-TTA; cholesterol-ester pool; cholest-5-ene-3beta,7alpha,24(S)-triol; cholest-5-ene-3beta,7alpha,25-triol; cholest-5-ene-3beta,7alpha,27-triol; 6-[(1S,2R)-1,2-dihydroxy-3-triphosphooxypropyl]-7,8-dihydropterin.
Boundary reactions, extracellular, closed by default: CTP; dTMP; dTTP; isomaltose; gamma-glutamyl-beta-cyanoalanine; gamma-glutamyl-3-aminopropiononitrile; GM2; prostaglandin H2; prostaglandin I2; dTDP; L-3-cyanoalanine; antichymotrypsin; antitrypsin; apoA1; fibrinogen; haptoglobin; plasminogen; prothrombin; MAM00186s; chitobiose; reverse triiodthyronine; prostaglandin B1; prostaglandin C1; prostaglandin C2; prostaglandin G2; malonyl-CoA; eicosanoyl-CoA; CoA; 3-oxodocosanoyl-CoA; spermine monoaldehyde; spermidine monoaldehyde 2; spermidine dialdehyde; spermidine monoaldehyde 1; maltopentaose; beta-casomorphin; beta-casomorphin (1-6); neocasomorphin; neocasomorphin (1-5); apelin-13; apelin-(1-12); maltoheptaose; maltononaose; kinetensin; kinetensin 1-7; kinetensin 1-8; neuromedin N; neuromedin N(1-4); kinetensin 1-3; kinetensin 4-8; N-acetyl-seryl-aspartyl-lysyl-proline; N-acetyl-seryl-aspartate; lysyl-proline; UDP-galactose; D-galactosyl-N-acylsphingosine; alloxan; alpha-CEHC-glucuronide; 3-carboxy-alpha-chromanol; Malonyl Carnitine; Succinyl Carnitine; Lauroyl Carnitine; Tetradecadienoyl Carnitine; D-alanyl-D-alanine; Beta-Glucans; Beta Glucan-Glycocholate Complex; Beta Glucan-Taurocholic Acid Complex; Beta Glucan-Taurodeoxycholic Acid Complex; Glycyl-Glycine; Gums; Guar Gum-Deoxyxholic Acid Complex; Guar Gum-Glycocholate Complex; Guar Gum-Taurocholic Acid Complex; Leucyl-Glycine; Leucylleucine; Pectin; Pectin-Deoxycholic Acid Complex; Pectin-Glycocholate Complex; Pectin-Taurocholic Acid Complex; Psyllium; Psillium-Glycocholic Acid Complex; Psyllium-Taurocholic Acid Complex; Psyllium-Taurodeoxycholic Acid Complex; S-Sulfo-L-Cysteine; cysteamine; dephospho-CoA; hypotaurine; phosphopantetheine; pantetheine; AICAR; N-carbamoyl-L-aspartate; 3-ureidopropionate; dCMP; xanthosine-5-phosphate; nicotinate ribonucleotide; orotidine-5-phosphate; palmitoleoyl-carnitine; 3-Methyl-Thio-Propionate; 21-hydroxypregnenolone; 2-oxoadipate; 3-ureidoisobutyrate; Acetyl-L-Lysine; Acetyl-Threonine; 2-Hydroxyadipic Acid; 19-Hydroxyandrost-4-Ene-3,17-Dione; biliverdin; N-acetylmethionine; lipoxin B4; N-acetyl-L-alanine; N-acetyl-L-asparagine; 5,12,20-TriHETE; N-formimino-L-glutamate; homocarnosine; 20-COOH-LTB4; 20-OH-LTB4; inositol-1-phosphate; N-acetyl-L-aspartate; N-(omega)-hydroxyarginine; saccharopine; Cia-5,8, Tetradecadienoic Acid; threonate; 1-Vaccenoyl-Cholesterol, Cholesterol-Ester (18:1, Delta 11); 1-Linoleoyl-Cholesterol, Cholesterol-Ester (18:2, Delta 9, 12); 1-Gamma-Linolenoyl-Cholesterol, Cholesterol-Ester (18:3, Delta 6, 9, 12); Cholesteryl Arachidonate, Cholesterol-Ester (20:4, Delta 5,8,11,14); 1-Timnodnoyl-Cholesterol, Cholesterol-Ester (20:5, Delta 5,8,11,14,17); Cholesteryl Docosahexanoate, Cholesterol-Ester (22:6, Delta 4,7,10,13,16,19); Acetyl Isoleucine (Chemspider Id: 9964364); N-Acetylleucine; Acetylhomoserine; Phenylacetylglycine_phacgly; N-acetyl-L-glutamate; Glycerol 2-Phosphate; L-cysteate; OAA; Phenyllactate; L-Prolinylglycine; Alanyl-Arginyl-Cysteine; Alanyl-Arginyl-Glycine; Alanyl-Asparaginyl-Leucine; Alanyl-Glycyl-Lysine; Alanyl-Histidyl-Alanine; Alanyl-Lysine-Threonine; Arginyl-Alanyl-Alanine; Arginyl-Alanine-Phenylalanine; Arginyl-Alanyl-Threonine; Arginyl-Arginine; Arginyl-Arginyl-Lysine; Arginyl-Arginyl-Metheonine; Arginyl-Cystinyl-Glycine; Arginyl-Cystinyl-Serine; Arginyl-Glutamyl-Glutamate.
Boundary reactions, extracellular, closed by default: Arginyl-Glutamyl-Proline; Arginyl-Glycyl-Glycine; Arginyl-Histidyl-Threonine; Arginyl-Leucyl-Phenylalanine; Arginyl-Lysyl-Aspartate; Arginyl-Phenylalanine-Arginine; Arginyl-Prolyl-Methionine; Arginyl-Prolyl-Threonine; Arginyl-Seryl-Serine; Argtyrval; Arginyl-Valyl-Cysteine; Arginyl-Valyl-Tryptophan; Asparaginyl-Asparaginyl-Arginine; Asparaginyl-Cysteinyl-Cysteine; Asparaginyl-Methionyl-Proline; Asparaginyl-Phenylalanyl-Aspartate; Asparaginyl-Phenylalanyl-Cysteine; Asparaginyl-Tyrosyl-Glycine; Asparaginyl-Tyrosyl-Phenylalanine; Asparaginyl-Tyrosyl-Threonine; Asparaginyl-Alanyl-Arginine; Aspartyl-Asparaginyl-Glutamate; Aspartyl-Glutamate; Aspartyl-Glutamyl-Proline; Aspartyl-Glutamyl-Tryptophan; Aspartyl-Histidyl-Cysteine; Aspartyl-Histidyl-Proline; Aspartyl-Lysyl-Glutamate; Aspartyl-Lysyl-Histidine; Aspartyl-Methionyl-Aspartate; Aspartyl-Prolyl-Lysine; Aspartyl-Valyl-Asparagine; Cystyl-Asparaginyl-Methionine; Cystyl-Aspartyl-Phenylalanine; Cystyl-Cysteine; Cystyl-Glutaminyl-Methionine; Cystyl-Glutamyl-Histidine; Cystyl-Glutamyl-Tryptophan; Cystyl-Leucyl-Threonine; Cystyl-Seryl-Methionine; Cystyl-Tyrosyl-Asparagine; Glutaminyl-Asparaginyl-Glutamine; Glutaminyl-Histidyl-Histidine; Glutaminyl-Histidyl-Lysine; Glutaminyl-Lysyl-Lysine; Glutaminyl-Lysyl-Tryptophan; Glutaminyl-Prolyl-Glutamate; Glutaminyl-Tryptophanyl-Glutamate; Glutaminyl-Tyrosyl-Leucine; Glutaminyl-Arginyl-Leucine; Glutaminyl-Asparaginyl-Leucine; Glutamyl-Glutamate; Glutamyl-Isoleucyl-Lysine; Glutamyl-Leucine; Glutamyl-Methionine; Glutamyl-Methioninyl-Histidine; Glutamyl-Threonine; Glutamyl-Threonyl-Lysine; Glutamyl-Tryptophanyl-Alanine; Glycyl-Histidyl-Lysine; Glycyl-Lysyl-Cysteine; Glycyl-Lysyl-Phenylalanine; Glycyl-Tyrosyl-Lysine; Glycyl-Valyl-Histidine; Histidyl-Arginyl-Cysteine; Histidyl-Arginyl-Serine; Histidyl-Aspartate; Histidyl-Cystyl-Cysteine; Histidyl-Glutaminyl-Alanine; Histidyl-Glutamate; Histidyl-Glutamyl-Glutamine; Histidyl-Lysyl-Lysine; Histidyl-Histidyl-Lysine; Histidyl-Lysyl-Alanine; Histidyl-Lysyl-Glutamate; Histidyl-Lysyl-Isoleucine; Histidyl-Lysyl-Threonine; Histidyl-Lysyl-Valine; Histidyl-Methionine; Histidyl-Methionyl-Glutamine; Histidyl-Phenylalanyl-Arginine; Histidyl-Prolyl-Lysine; Histidyl-Tryptophanyl-Histidine; Isoleucyl-Arginyl-Isoleucine; Isoleucyl-Asparaginyl-Histidine; Isolecyl-Aspartate; Isolecyl-Glutaminyl-Glutamate; Isolecyl-Glycyl-Arginine; Isolecyl-Prolyl-Lysine; Isolecyl-Seryl-Arginine; Isolecyl-Tryptophanyl-Tyrosine; Leucyl-Alanyl-Arginine; Leucyl-Asparaginyl-Aspartate; Leucyl-Aspartyl-Lysine; Leucyl-Leucyl-Tryptophan; Leucyl-Proline; Leucyl-Prolyl-Arginine; Leucyl-Seryl-Tryptophan; Leucyl-Tryptophan; Leucyl-Tryptophanyl-Arginine; Leucyl-Tyrosyl-Tyrosine; Leucyl-Valine; Lysyl-Arginyl-Leucine; Lysyl-Cysteinyl-Histidine; Lysyl-Glutaminyl-Phenylalanine; Lysyl-Glutamyl-Glutamate; Lysyl-Lysyl-Lysine; Lysyl-Phenylalanyl-Isoleucine; Lysyl-Tryptophanyl-Arginine; Lysyl-Tyrosyl-Isoleucine; Lysyl-Valyl-Phenylalanine; Lysyl-Valyl-Tryptophan; Methionyl-Arginyl-Leucine; Methionyl-Asparaginyl-Tyrosine; Methionyl-Glutaminyl-Tyrosine; Methionyl-Glycyl-Arginine; Methionyl-Histidyl-Lysine; Methionyl-Methionyl-Isoleucine; Methionyl-Phenylalanyl-Arginine; Methionyl-Tryptophanyl-Phenylalanine; Phenylalanyl-Asparaginyl-Methionine; Phenylalanyl-Aspartate; Phenylalanyl-Glutaminyl-Phenylalanine; Phenylalanyl-Leucine; Phenylalanyl-Leucyl-Aspartate; Phenylalanyl-Leucyl-Histidine; Phenylalanyl-Lysyl-Alanine; Phenylalanyl-Lysyl-Proline; Phenylalanyl-Phenylalanine; Phenylalanyl-Phenylalaninyl-Asparagine; Phenylalanyl-Phenylalaninyl-Threonine; Phenylalanyl-Prolyl-Arginine; Phenylalanyl-Seryl-Tryptophan; Phenylalanyl-Threonyl-Lysine; Phenylalanyl-Tryptophanyl-Leucine; Phenylalanyl-Tyrosine; Phenylalanyl-Tyrosinyl-Glutamine; Phenylalanyl-Tyrosinyl-Lysine; Prolyl-Arginyl-Aspartate; Prolyl-Arginyl-Cysteine; Prolyl-Asparaginyl-Cysteine; Prolyl-Cysteine; Prolyl-Glutaminyl-Proline; Prolyl-Glutamatsyl-Lysine; Prolyl-Histidine; Prolyl-Histidyl-Tyrosine; Prolyl-Leucyl-Arginine; Prolyl-Lysyl-Proline; Prolyl-Phenylalanine; Prolyl-Prolyl-Arginine.
Boundary reactions, extracellular, closed by default: Prolyl-Prolyl-Proline; Prolyl-Tryptophanyl-Lysine; Prolyl-Tryptophanyl-Threonine; Prolyl-Valyl-Glutamine; Seryl-Arginyl-Alanine; Seryl-Arginyl-Tryptophan; Seryl-Cysteinyl-Arginine; Seryl-Glycyl-Glutamate; Seryl-Lysyl-Histidine; Seryl-Phenylalanyl-Lysine; Seryl-Tryptophanyl-Histidine; Threonyl-Arginyl-Tyrosine; Threonyl-Asparaginyl-Tyrosine; Threonyl-Glutaminyl-Glutamate; Threonyl-Glutaminyl-Tyrosine; Threonyl-Histidinyl-Histidine; Threonyl-Isoleucyl-Arginine; Threonyl-Methionyl-Arginine; Threonyl-Phenylalanyl-Arginine; Threonyl-Seryl-Arginine; Threonyl-Threonyl-Arginine; Threonyl-Tyrosyl-Methionine; Tryptophanyl-Alanyl-Proline; Tryptophanyl-Arginyl-Alanine; Tryptophanyl-Aspartyl-Aspartate; Tryptophanyl-Glutaminyl-Glutamine; Tryptophanyl-Glutamyl-Glycine; Tryptophanyl-Glutamyl-Leucine; Tryptophanyl-Glutamyl-Proline; Tryptophanyl-Glutamyl-Tyrosine; Tryptophanyl-Glycyl-Leucine; Tryptophanyl-Glycyl-Phenylalanine; Tryptophanyl-Glycyl-Valine; Tryptophanyl-Histidyl-Methionine; Tryptophanyl-Isoleucyl-Lysine; Tryptophanyl-Isoleucyl-Tryptophan; Tryptophanyl-Leucyl-Valine; Tryptophanyl-Lysine; Tryptophanyl-Methionyl-Arginine; Tryptophanyl-Methionyl-Valine; Tryptophanyl-Phenylalanine; Tryptophanyl-Prolyl-Glycine; Tryptophanyl-Prolyl-Leucine; Tryptophanyl-Prolyl-Valine; Tryptophanyl-Seryl-Tyrosine; Tryptophanyl-Threonyl-Glutamate; Tryptophanyl-Threonyl-Isoleucine; Tryptophanyl-Threonyl-Tyrosine; Tryptophanyl-Tyrosyl-Glutamine; Tryptophanyl-Tyrosyl-Tyrosine; Tryptophanyl-Valyl-Aspartate; Tyrosyl-Alanine; Tyrosyl-Alaninyl-Phenylalanine; Tyrosyl-Arginyl-Glutamate; Tyrosyl-Arginyl-Serine; Tyrosyl-Aspartyl-Arginine; Tyrosyl-Cysteinyl-Glycine; Tyrosyl-Cysteinyl-Threonine; Tyrosyl-Glutamate; Tyrosyl-Leucyl-Arginine; Tyrosyl-Phenylalanyl-Tyrosine; Tyrosyl-Threonine; Tyrosyl-Tryptophanyl-Phenylalanine; Tyrosyl-Tyrosine; Tyrosyl-Valyl-Methionine; Valyl-Arginyl-Glycine; Valyl-Histidyl-Asparagine; Valyl-Leucyl-Phenylalanine; Valyl-Lysyl-Tyrosine; Valyl-Phenylalanyl-Arginine; Valyl-Prolyl-Tryptophan; Valyl-Seryl-Arginine; Valyl-Tryptophanyl-Phenylalanine; Valyl-Tryptophanyl-Valine; Valyl-Valine; Tryptophanyl-Glycyl-Aspartate; Hexanoate (N-C6:0); core 4; glcnac-alpha-1,4-core 1; de-Fuc form of PA6 (wo peptide linkage); creatine-phosphate; cis-aconitate; O-methylhippurate; glycogenin G4G4; 5beta-cholestane-3alpha,7alpha,26-triol; 7alpha,12alpha-dihydroxycholest-4-en-3-one; Glycyl-Phenylalanine; Glycylproline; D-glucarate; maltohexaose; 2-methylbutyrylglycine; 3-methylcrotonoylglycine; N-Acetyl-Tyrosine; Vanil-Lactate; N-Acetylvanilalanine; 2-Hydroxy-3-Methyl-Valerate; 2-Methyl-3-Hydroxy-Butyrate; 3-Methyl-Glutaconate; 3-Methyl-Glutarate; Propionyl-Glycine; Mevalonate-Lactone; Tiglyl Glycine; Glutaconate; 3-Hydroxyisovaleric Acid; 5-Hydroxyhexanoic Acid; 7-Hydroxy-Octanoate; Ethylmalonic Acid; Hexanoyl-Glycine; Methyl-Succinate; Suberyl-Glycine; 7Z,10Z-Hexadecadienoic Acid; (Z,Z,Z)-7,10,13-Hexadecatrienoic Acid; Trans-Delta-2-Heptadecanoic Acid; Trans,Cis,Cis-2,11,14-Eicosatrienoic Acid; 5,8,11,14,17-Eicosapentenoic Acid; isobutyrylglycine; succinate semialdehyde; 16alpha-hydroxydehydroepiandrosterone; 2-hydroxyestradiol-17beta; 2-methoxyestrone; cholesterol-ester-palm; 15-deoxy-prostaglandin J2; N-methylsalsolinol; S-adenosylmethioninamine; apoB100; apoC1; apoC2; apoC3; 4-S-Glutathionyl-5,6-Dihydroxyindoline; 5-S-Cysteinyldopamine; 6,7-dihydroxy-1,2,3,4-tetrahydroisoquinoline; CMP-N-acetylneuraminate; GD2; GD1a; 5-S-Cysteinylglycine Dopa; 5-S-cysteinyldopa; GA1; Ganglioside Gm1; GM1b; GD1b; GT1b; 3-Dehydrochenodeoxychollyc acid; 7oxo-3alpha-hydroxy-5beta-cholan-24-oic acid; 3-Dehydrocholic acid; 3oxo-7alpha,12alpha-Dihydroxy-5beta-cholan-24-oic acid; 3-dehydro-Deoxycholate; 3-dehydro-Lithocholate; Cholic acid-24glucuronide, CA-24G; Cholic acid 3-sulfate; Chenodeoxycholic acid-24glucuronide, CDCA-24G; Chenodeoxycholic acid-3glucuronide, CDCA-3G; Deoxycholic acid-24glucuronide, CDA-24G.
Boundary reactions, extracellular, closed by default: Deoxycholic acid-3glucuronide, CDA-3G; Deoxycholic acid 3-sulfate; Glycocholic acid 3-sulfate; Glycochenodeoxycholic acid 3-sulfate; Glycodeoxycholic acid 3-sulfate; Glycoursodeoxycholic acid 3-sulfate; Hyocholic acid-24glucuronide, HCA-24G; Hyocholic acid-6glucuronide, HCA-6G; Hyodeoxycholic acid-24glucuronide, HDCA-24G; Hyodeoxycholic acid-6glucuronide, HDCA-6G; Hyocholic acid; gamma-Muricholate; Lithocholic acid-24glucuronide, CDCA-24G; Lithocholic acid-3glucuronide, CDCA-3G; Lithocholic acid 3-sulfate; Taurocholic acid 3-sulfate; Taurochenodeoxycholic acid 3-sulfate; Taurodeoxycholic acid 3-sulfate; Taurohyocholic acid; N-(3alpha,6alpha,7alpha-Trihydroxy-5beta-cholan-24-oyl)taurine; Tauroursodeoxycholic acid 3-sulfate; 12-HT or M-VI, 12-hydroxy tacrolimus; 13,31-O-Didesmethyl-tacrolimus; 13-O-desmethyl tacrolimus, 13-DMT or M-I; 1,4-Dihydroxy-midazolam; 13,15-O-didesmethyl tacrolimus; 15,31-O-Didesmethyl-tacrolimus; 15-DMT or M-III, 15-O-desmethyl tacrolimus; 1-hydroxy S-ibuprofen; 1-hydroxy S-ibuprofen-glucuronide; 1'-OH-midazolam-glucuronide; 1'-OH-midazolam; 2-hydroxy-atorvastatin-acid / ortho-hydroxy-atorvastatin acid; 2-hydroxy-atorvastatin-acyl-glucuronide; 2-hydroxy-atorvastatin-lactone / ortho-hydroxy-atorvastatin lactone; 2-hydroxy-atorvastatin-lactone-glucuronide; 2-hydroxy-R-ibuprofen; 2-hydroxy-S-ibuprofen; 2-hydroxy S-ibuprofen-glucuronide; 31-DMT or M-II, 31-O-desmethyl tacrolimus; 3'-alpha,5'beta-dihydroxy-pravastatin / 3'-alpha5'beta6'beta-trihydroxy pravastatin; 3',5'-dihydrodiol-simvastatin-lactone form; 3-hydroxy R-ibuprofen; 3-hydroxy S-ibuprofen; 3-hydroxy S-ibuprofen-glucuronide; 3''-hydroxy-lovastatin acid form; 3'-hydroxy-simvastatin-acid form; 3-alpha-iso-pravastatin; 3-hydroxy-acetaminophen; 4-beta-OH-gliclazide; 4-hydroxy-atorvastatin-acid / para-hydroxy-atorvastatin acid; 4-hydroxy-atorvastatin-lactone / para-hydroxy-atorvastatin lactone; 4-OH-midazolam-glucuronide; 4-OH-midazolam; 3-keto-5,6,-dihydroxy-pravastatin; 5,6-epoxy-3-alpha-iso-pravastatin; 5-hydroxy-fluvastatin; 5-hydroxy-fluvastatin-glucuronide; 6-alpha-OH-gliclazide; 6-beta-OH-gliclazide; 6-beta-OH-gliclazide-glucuronide; 6'-beta-carboxy-simvastatin-acid form; 6-epipravastatin; 6'-beta-hydroxy-lovastatin lactone form; 6'-beta-hydroxy-methyl-simvastatin-acid form; 6'-beta-hydroxy simvastatin acid; 6'-exomethylene-lovastatin-acid form; 6'-exomethylene-lovastatin lactone form; 6-hydroxy-fluvastatin; 6-hydroxy-fluvastatin-glucuronide; 7-alpha-OH-gliclazide; 7-beta-OH-gliclazide; 7-beta-OH-gliclazide-glucuronide; 7-hydroxy-3-alpha-iso-pravastatin; Acetaminophen glucuronide; acetaminophen-glutathione-conjugate; AM19 (cyclosporine); AM1A4N (cyclosporine); AM1Ac (cyclosporine); AM1A (cyclosporine); AM1AL (cyclosporine); AM1c4N9 (cyclosporine); AM1c9 (cyclosporine); AM1c (cyclosporine); AM1c-glucuronide (cyclosporine); AM1 (cyclosporine); AM4N9 (cyclosporine); AM4N (cyclosporine); AM9 (cyclosporine); atorvastatin-acid; atorvastatin-lactone; R-carboxy ibuprofen; S-carboxy ibuprofen; S-carboxy ibuprofen glucuronide; carboxy-gliclazide; cerivastatin; cerivastatin-M1; cerivastatin-M23; cerivastatin-M24; cyclosporine; cyclosporine-sulphate; cysteine-conjugate-acetaminophen; deoxy-fluvastatin-dinor; N-desisopropyl-fluvastatin; dehydro-gliclazide; 31-O-Desmethyl,19-Hydroxy,37, 39-Epoxy-tacrolimus; fluvastatin; des-isopropyl-dihydro-fluvastatin-tetranor; des-isopropyl-dihydro-fluvastatin-tetranor-glucuronide; glucuronide-conjugate of 3-methoxy-acetaminophen; Gliclazide; glucuronide-thiomethyl-acetaminophen conjugate; ibuprofen-R; ibuprofen-S; ibuprofen acyl glucuronide; 3'-hydroxy-iso-delta-4',5'-hydroxy acid form of lovastatin; Losartan-E3174/ losartan-M6; Losartan; Losartan-N1-glucuronide; Losartan-M1; Losartan-M2; Losartan-M4 (glucuronide derivative); Losartan-M5; Losartan-N2-glucuronide / Losartan-M7; lovastatin lactone form; Midazolam; Midazolam-glucuronide; acetaminophen-mercapturate-conjugate/N-acetyl-cysteine-acetaminophen; Methyl-hydroxy-gliclazide; N-desmethyl-rosuvastatin; acid metabolite of nifedipine; lactone form of nifedipine; Nitropyridine metabolite of nifedipine; hydroxy metabolite of nifedipine; oxypurinol-1-riboside; oxypurinol-7-riboside; des-isoproylpropionic-acid-fluvastatin; pitavastatin; pitavastatin-lactone; pitavastatin-M3; pravastatin glucuronide; rosuvastatin; rosuvastatin-5S-lactone; sulphate-conjugate-3-methoxy-acetaminophen; simvastatin lactone form; simvastatin dihydroxy acid form; sulphate-conjugate of thiomethyl-acetaminophen; Tacrolimus; taurine conjugate of S-ibuprofen; threo-isomer of fluvastain; trans-lactone-fluvastatin; Torasemide.
Boundary reactions, extracellular, closed by default: Torasemide-M1; Torasemide-M3; Torasemide-M5; triol metabolite of pravastatin; thiomethyl-sulphoxide-acetaminophen-glucuronide; thiomethyl-sulphoxide-acetaminophen-sulphate; 1-alpha,25-dihydroxyvitamin D2; 1,2-diacylglycerol-chylomicron pool; fatty acid-chylomicron pool; 1-acylglycerol-chylomicron pool; 1,2-diacylglycerol-VLDL pool; fatty acid-VLDL pool; 1-acylglycerol-VLDL pool; fatty acid-uptake pool; (13Z)-octadecenoic acid; (7Z)-octadecenoic acid; 10,13,16,19-docosatetraenoic acid; 7-palmitoleic acid; bile-PC pool; carbonate; 20-hydroxy-arachidonate; 1,2-diacylglycerol-LD-PC pool; N-formyl-L-glutamate; dehydrocholic acid; omega-muricholic acid; taurohyocholic acid; glycohyocholic acid; glycohyodeoxycholic acid; glycodehydrocholic acid; hyocholic acid; tauro-omega-muricholic acid; taurodehydrocholic acid; tauro-hyodeoxycholic acid.